Oxidative Phosphorylation in an organism or community that the file does not name
Subsystem of model_1 (rafaefarrukh/BSc_Thesis), a genome-scale metabolic model of an organism or community that the file does not name. It holds 11 reactions and 15 genes.
The model file names no subsystems; reactions are grouped by the subsystem or pathway that their identifiers have in BiGG, VMH, KEGG or MetaCyc, so a group may be only a fragment of its pathway.

1. Glucose dehydrogenase (ubiquinone-8 as acceptor) (periplasm) (GLCDpp)
   D-Glucose [periplasm] + H2O [periplasm] + Ubiquinone-8 [cytosol] -> D-Gluconate [periplasm] + H+ [periplasm] + Ubiquinol-8 [cytosol]
   Genes: BHNFPM_04231
   MetaNetX MNXR100177

2. NADH dehydrogenase (ubiquinone-8 ) (NADH5)
   H+ + NADH + Ubiquinone-8 -> NAD+ + Ubiquinol-8  (cytosol)
   Genes: BHNFPM_01545 or BHNFPM_01577 or BHNFPM_03614
   Rhea 29107, 29108; MetaNetX MNXR101872

3. NADH dehydrogenase (demethylmenaquinone-8 & 0 protons) (NADH9)
   2-Demethylmenaquinone 8 + H+ + NADH -> 2-Demethylmenaquinol 8 + NAD+  (cytosol)
   Genes: BHNFPM_01545 or BHNFPM_01577 or BHNFPM_03614
   Rhea 30507, 30508; MetaNetX MNXR101876

4. NADPH Quinone Reductase (Ubiquinone-8) (NADPHQR2)
   H+ + NADPH + Ubiquinone-8 -> NADP+ + Ubiquinol-8  (cytosol)
   Genes: BHNFPM_00407
   Rhea 29111, 29112; MetaNetX MNXR101891

5. NAD transhydrogenase (NADTRHD), EC 1.6.1.1, 1.6.1.2, 1.6.1.3
   NAD+ + NADPH -> NADH + NADP+  (cytosol)
   Genes: BHNFPM_03304
   Rhea 11692, 11693; KEGG R00112; MetaNetX MNXR101898

6. Quinol monooxygenase (Ubiquinol-8) (QMO2)
   2 O2 + Ubiquinol-8 -> 2 H+ + 2 Superoxide anion + Ubiquinone-8  (cytosol)
   Rhea 29175, 29176; MetaNetX MNXR103392

7. Succinate dehyrdogenase (SUCD4)
   FADH2 + Ubiquinone-8 -> FAD + Ubiquinol-8  (cytosol)
   Genes: BHNFPM_03167
   MetaNetX MNXR104630

8. Thioredoxin reductase (NADPH) (TRDR), EC 1.6.4.5, 1.8.1.9
   H+ + NADPH + Oxidized thioredoxin -> NADP+ + Reduced thioredoxin  (cytosol)
   Genes: BHNFPM_01842 or BHNFPM_02738 or BHNFPM_03281 or BHNFPM_03304 or BHNFPM_03467 or BHNFPM_03506 or BHNFPM_03532 or BHNFPM_03729 or (BHNFPM_03304 and BHNFPM_03532)
   KEGG R02016; MetaNetX MNXR104766

9. Cytochrome oxidase bd (menaquinol-8: 2 protons) (periplasm) (CYTBD2pp)
   2 H+ [cytosol] + Menaquinol 8 [cytosol] + 0.5 O2 [cytosol] -> H2O [cytosol] + 2 H+ [periplasm] + Menaquinone 8 [cytosol]
   Genes: BHNFPM_01558
   MetaNetX MNXR97032

10. NADH dehydrogenase (menaquinone-8 & 0 protons) (NADH10)
   H+ + Menaquinone 8 + NADH -> Menaquinol 8 + NAD+  (cytosol)
   Genes: BHNFPM_01545 or BHNFPM_01577 or BHNFPM_03614
   Rhea 29243, 29244; MetaNetX MNXR101863

11. NADPH Quinone Reductase (Menaquinone-8) (NADPHQR3)
   H+ + Menaquinone 8 + NADPH -> Menaquinol 8 + NADP+  (cytosol)
   Genes: BHNFPM_03614
   Rhea 29115, 29116; MetaNetX MNXR101892

Genes: BHNFPM_01558, BHNFPM_04231, BHNFPM_01545, BHNFPM_01577, BHNFPM_03614, BHNFPM_00407, BHNFPM_03304, BHNFPM_03167, BHNFPM_01842, BHNFPM_02738, BHNFPM_03281, BHNFPM_03467, BHNFPM_03506, BHNFPM_03532, BHNFPM_03729